One subsystem of AGORA2 Escherichia coli DEC4B, a genome-scale metabolic model of Escherichia coli DEC4B, version 2.01: 19 reactions and 13 genes.

- L-alanine + H+ + Pimeloyl-CoA <=> 8-Amino-7-oxononanoate + CO2 + CoA in the cytosol. 8-amino-7-oxononanoate synthase (EC 2.3.1.47), no gene assigned. MetaNetX MNXR733.
- 8-Amino-7-oxononanoate + S-Adenosyl-L-methionine <=> S-Adenosyl-4-methylthio-2-oxobutanoate + 7,8-Diaminononanoate in the cytosol. adenosylmethionine-8-amino-7-oxononanoate transaminase (EC 2.6.1.62), encoded by 868150.3.721.peg. MetaNetX MNXR700.
- ATP + CO2 + 7,8-Diaminononanoate => ADP + Dethiobiotin + 3 H+ + phosphate in the cytosol. dethiobiotin synthase (EC 6.3.3.3), encoded by 868150.3.2085.peg or 868150.3.725.peg. MetaNetX MNXR1455.
- S-Adenosyl-L-methionine + Dethiobiotin + Sulfur => Biotin + 5-Deoxyadenosine + H+ + L-methionine in the cytosol. Biotin synthase (EC 2.8.1.6), encoded by 868150.3.722.peg. MetaNetX MNXR81823.
- Biotin amide + H2O <=> Biotin + Ammonium in the cytosol. Biotin-amide amidohydrolase, encoded by WP_001301638.1 or BC31_RS03675.
- d-biotin d-sulfoxide + H+ + NADH => Biotin + H2O + NAD+ in the cytosol. Biotin sulfoxide reductase (EC 1.-.-.-), encoded by WP_001303714.1 or BC31_RS06295. MetaNetX MNXR26767.
- d-biotin d-sulfoxide + H+ + NADPH => Biotin + H2O + NADP+ in the cytosol. Biotin sulfoxide reductase (EC 1.-.-.-), encoded by BC31_RS06295 or WP_001303714.1. MetaNetX MNXR26768.
- Holocarboxylase (biotin covalent bound to Lys residue of apoC) + ATP + Bicarbonate => ADP + Carboxybiotin-carboxyl-carrier protein + H+ + phosphate in the cytosol. biotin-carboxyl-carrier-protein:carbon-dioxide ligase (ADP-forming), encoded by (BC31_RS07820 and BC31_RS00320 and unknown gene and BC31_RS07825) or WP_000815575.1.
- Biocytin + H2O => Biotin + L-lysine in the cytosol. Biotinidase (Biotin) (EC 3.5.1.12), encoded by BC31_RS03675 or WP_001301638.1. MetaNetX MNXR96331.
- S-Adenosyl-L-methionine + Malonyl-CoA => S-Adenosyl-L-homocysteine + Malonyl-CoA methyl ester in the cytosol. Malonyl-CoA methyltransferase BioC (EC 2.1.1.197), no gene assigned.
- H+ + Malonyl-[acyl-carrier protein] + Malonyl-CoA methyl ester => 3-ketoglutaryl-ACP methyl ester + CO2 + CoA in the cytosol. Malonyl-CoA condensation catalyzed by FabH, no gene assigned.
- 3-ketoglutaryl-ACP methyl ester + H+ + NADPH => 3-hydroxyglutaryl-ACP methyl ester + NADP+ in the cytosol. 3-ketoacyl-ACP-reductase (FabG), no gene assigned.
- 3-hydroxyglutaryl-ACP methyl ester => Enoylglutaryl-ACP methyl ester + H2O in the cytosol. 3-hydroxyacyl-ACP-dehydratase (FabZ), no gene assigned.
- Enoylglutaryl-ACP methyl ester + H+ + NADPH => Glutaryl-ACP methyl ester + NADP+ in the cytosol. Enoyl-ACP-reductase (FabI), no gene assigned.
- Glutaryl-ACP methyl ester + H+ + Malonyl-[acyl-carrier protein] => 3-ketopimeloyl-ACP methyl ester + acyl carrier protein + CO2 in the cytosol. Glutaryl-ACP condensation catalyzed by FabB or FabF, no gene assigned.
- 3-ketopimeloyl-ACP methyl ester + H+ + NADPH => 3-hydroxypimeloyl-ACP methyl ester + NADP+ in the cytosol. 3-ketoacyl-ACP-reductase (FabG), no gene assigned.
- 3-hydroxypimeloyl-ACP methyl ester => Enoylpimeloyl-ACP methyl ester + H2O in the cytosol. 3-hydroxyacyl-ACP-dehydratase (FabZ), no gene assigned.
- Enoylpimeloyl-ACP methyl ester + H+ + NADPH => NADP+ + Pimeloyl-ACP methyl ester in the cytosol. Enoyl-ACP-reductase (FabI), no gene assigned.
- H2O + Pimeloyl-ACP methyl ester => H+ + methanol + Pimeloyl-ACP in the cytosol. Cleavage of ester from pimeloyl-ACP methyl ester (BioH) (EC 3.1.1.85), encoded by 868150.3.4254_4.peg.

Subsystem: Biotin metabolism